One subsystem of Gut microbiome atlas model msp_0343, a genome-scale metabolic model of [Clostridium] sp. CAG:413 (metagenomic species pangenome msp_0343): 18 reactions.
The model file names no subsystems; reactions are grouped by the subsystem or pathway that their identifiers have in BiGG, VMH, KEGG or MetaCyc, so a group may be only a fragment of its pathway.

reaction | equation | compartment | EC | gene rule | PMID
Acetate:CoA ligase (AMP-forming) | ATP + CoA + Acetate + H+ => PPi + AMP + Acetyl-CoA | cytosol | 6.2.1.1 | - | -
acetyl-CoA:enzyme N6-(dihydrolipoyl)lysine S-acetyltransferase | Acetyl-CoA + Dihydrolipoamide <=> CoA + S-Acetyldihydrolipoamide | cytosol | 2.3.1.12 | - | -
GTP:oxaloacetate carboxy-lyase (transphosphorylating) | Oxaloacetate + GTP + H+ => CO2 + GDP + Phosphoenolpyruvate | cytosol | 4.1.1.32 | - | -
2-Phospho-D-glycerate hydro-lyase | 2-Phospho-D-glycerate <=> H2O + Phosphoenolpyruvate | cytosol | 4.2.1.11 | - | -
ITP:oxaloacetate carboxy-lyase (transphosphorylating) | Oxaloacetate + H+ + ITP => CO2 + Phosphoenolpyruvate + IDP | cytosol | 4.1.1.32 | - | -
Ethanol:NAD+ oxidoreductase | NAD + Ethanol <=> NADH + H+ + Acetaldehyde | cytosol | 1.1.1.1, 1.1.1.71 | - | -
alpha-D-Glucose 1-phosphate 1,6-phosphomutase | Glucose-1-phosphate <=> D-glucose-6-phosphate | cytosol | 5.4.2.2, 5.4.2.5 | - | -
alpha-D-Glucose 6-phosphate ketol-isomerase | D-glucose-6-phosphate <=> beta-D-Glucose 6-phosphate | cytosol | 5.1.3.15, 5.3.1.9 | - | -
beta-D-Glucose 6-phosphate ketol-isomerase | beta-D-Glucose 6-phosphate <=> D-fructose-6-phosphate | cytosol | 5.3.1.9 | - | -
D-Glyceraldehyde-3-phosphate ketol-isomerase | Glyceraldehyde3-phosphate <=> Glycerone-phosphate | cytosol | 5.3.1.1 | - | -
D-Glyceraldehyde-3-phosphate:NAD+ oxidoreductase(phosphorylating) | NAD + Phosphate + Glyceraldehyde3-phosphate <=> NADH + 1,3-Bisphospho-D-glycerate | cytosol | 1.2.1.12, 1.2.1.13, 1.2.1.59 | - | -
ATP:3-phospho-D-glycerate 1-phosphotransferase | ADP + 1,3-Bisphospho-D-glycerate => ATP + H+ + 3-Phosphoglycerate | cytosol | 2.7.2.3 | - | -
2-Phospho-D-glycerate 2,3-phosphomutase | 2-Phospho-D-glycerate <=> 3-Phosphoglycerate | cytosol | 5.4.2.1, 5.4.2.4 | - | -
alpha-D-Glucose 1-epimerase | D-Glucose <=> beta-D-Glucose | cytosol | 5.1.3.3 | - | -
ATP:D-glucose 6-phosphotransferase | ATP + beta-D-Glucose => ADP + beta-D-Glucose 6-phosphate | cytosol | 2.7.1.1, 2.7.1.2 | - | -
Arbutin 6-phosphate glucohydrolase | H2O + Arbutin-6P => Quinol + beta-D-Glucose 6-phosphate | cytosol | 3.2.1.86 | - | -
Salicin 6-phosphate glucohydrolase | H2O + Salicin-6P => beta-D-Glucose 6-phosphate + Saligenin | cytosol | 3.2.1.86 | - | -
pyruvate:ferredoxin 2-oxidoreductase (CoA-acetylating) | CoA + Pyruvate + 2 Oxidizedferredoxin => CO2 + Acetyl-CoA + 2 H+ + 2 Reducedferredoxin | cytosol | 1.2.7.1 | - | -

Subsystem: Glycolysis / Gluconeogenesis